Benzoxazinoid biosynthesis in an organism or community that the file does not name
Subsystem of Automatically generated from KEGG database (SysBioChalmers/RAVEN), a genome-scale metabolic model of an organism or community that the file does not name. It holds 8 reactions.

1. (1S,2R)-1-C-(indol-3-yl)glycerol 3-phosphate D-glyceraldehyde-3-phosphate-lyase (R02340), EC 4.1.2.8, 4.2.1.20
   Indoleglycerol phosphate <-> Glyceraldehyde3-phosphate + indol

2. indole,[reduced NADPH---hemoprotein reductase]:oxygen oxidoreductase (2-hydroxylating) (R07403), EC 1.14.14.153
   O2 + indol + Reduced flavoprotein <-> H2O + Oxidized flavoprotein + Indolin-2-one

3. indolin-2-one,[reduced NADPH---hemoprotein reductase]:oxygen oxidoreductase (3-hydroxylating) (R07421), EC 1.14.14.157
   O2 + Reduced flavoprotein + Indolin-2-one <-> H2O + Oxidized flavoprotein + Dioxindole

4. 3-hydroxyindolin-2-one,[reduced NADPH---hemoprotein reductase]:oxygen oxidoreductase (2-hydroxy-2H-1,4-benzoxazin-3(4H)-one-forming) (R07422), EC 1.14.14.109
   O2 + Reduced flavoprotein + Dioxindole <-> H2O + Oxidized flavoprotein + HBOA

5. 2-hydroxy-2H-1,4-benzoxazin-3(4H)-one,[reduced NADPH---hemoprotein reductase]:oxygen oxidoreductase (N-hydroxylating) (R07423), EC 1.14.14.110
   O2 + Reduced flavoprotein + HBOA <-> H2O + Oxidized flavoprotein + DIBOA

6. UDP-glucose:DIBOA 2-D-glucosyltransferase (R07426), EC 2.4.1.202
   UDP-glucose + DIBOA <-> UDP + DIBOA-glucoside

7. (2R)-4-hydroxy-3-oxo-3,4-dihydro-2H-1,4-benzoxazin-2-yl beta-D-glucopyranoside:oxygen oxidoreductase (7-hydroxylating) (R08972), EC 1.14.11.59
   O2 + 2-Oxoglutarate + DIBOA-glucoside <-> CO2 + Succinate + TRIBOA-glucoside

8. S-adenosyl-L-methionine:TRIBOA-glucoside 7-O-methyltransferase (R08973), EC 2.1.1.241
   S-Adenosyl-L-methionine + TRIBOA-glucoside <-> S-Adenosyl-homocysteine + DIMBOA glucoside